One subsystem of AGORA2 Acinetobacter baumannii AB 2009 04 02 7, a genome-scale metabolic model of Acinetobacter baumannii AB 2009 04 02 7, version 2.01: 10 reactions and 13 genes.

- D-Glutamate <=> L-glutamate in the cytosol. glutamate racemase (EC 5.1.1.3), encoded by 1221264.3.193.peg or 1221264.3.690.peg.
- 2-Oxoglutarate + L-alanine <=> L-glutamate + Pyruvate in the cytosol. L-Alanine Transaminase (EC 2.6.1.2), encoded by 1221264.3.1167.peg or 1221264.3.3533.peg.
- ATP + L-glutamate + Ammonium => ADP + L-glutamine + H+ + phosphate in the cytosol. Glutamine Synthetase (EC 6.3.1.2), encoded by 1221264.3.1376_18.peg.
- L-glutamine + H2O => L-glutamate + Ammonium in the cytosol. glutaminase (EC 1.4.1.13, 1.4.7.1, 3.5.1.2, 3.5.1.38, 4.3.3.6, 6.3.4.2, 6.3.5.2, 6.3.5.4, 6.3.5.5), encoded by 1221264.3.1714.peg.
- L-glutamate + H2O + NADP+ <=> 2-Oxoglutarate + H+ + NADPH + Ammonium in the cytosol. glutamate dehydrogenase (NADP) (EC 1.4.1.4), encoded by 1221264.3.907_8.peg.
- 4-Aminobutanoate + 2-Oxoglutarate => L-glutamate + Succinic semialdehyde in the cytosol. 4-aminobutyrate transaminase (EC 2.6.1.19), encoded by B760_RS0116000.
- 2 L-glutamate + NADP+ <=> 2-Oxoglutarate + L-glutamine + H+ + NADPH in the cytosol. L-Glutamate:NADP+ oxidoreductase (transaminating) (EC 1.4.1.13), encoded by B760_RS0113820 and B760_RS0113815.
- 2-Oxoglutarate + L-glutamine + H+ + NADH => 2 L-glutamate + NAD+ in the cytosol. glutamate synthase (NADH2) (EC 1.4.1.13), encoded by 1221264.3.2658_2.peg or 1221264.3.2659_1.peg.
- 1-Pyrroline-5-carboxylate + 2 H2O + NAD+ => L-glutamate + H+ + NADH in the cytosol. 1-pyrroline-5-carboxylate dehydrogenase (EC 1.5.1.12), encoded by B760_RS0110210.
- L-Glutamate 5-semialdehyde + H2O + NAD+ => L-glutamate + 2 H+ + NADH in the cytosol. 1-pyrroline-5-carboxylate dehydrogenase (EC 1.5.1.12), encoded by B760_RS0110210.

Genes: B760_RS0116000, 1221264.3.1167.peg, 1221264.3.3533.peg, 1221264.3.1376_18.peg, 1221264.3.907_8.peg, 1221264.3.1714.peg, B760_RS0113820, B760_RS0113815, 1221264.3.193.peg, 1221264.3.690.peg, 1221264.3.2658_2.peg, 1221264.3.2659_1.peg, B760_RS0110210

Subsystem: Glutamate metabolism